AGORA2 Enterococcus faecalis D1: genome-scale metabolic model of Enterococcus faecalis D1 (version 2.01)
AGORA2 reconstructs the metabolism of human-associated microbes: drafts from KBase/ModelSEED refined with the DEMETER pipeline (Heinken et al. 2023, PMID 36658342).

The model has 1235 reactions, 1070 metabolites and 791 genes. Metabolites by compartment: cytosol 905, extracellular space 165.

Subsystems (reactions, genes):
- Exchange/demand reaction: 180, 118
- Transport, extracellular: 177, 187
- Glycerophospholipid metabolism: 155, 22
- Fatty acid synthesis: 109, 6
- Nucleotide interconversion: 65, 34
- Cell wall biosynthesis: 64, 27
- Glycolysis/gluconeogenesis: 30, 37
- Ubiquinone and other terpenoid-quinone biosynthesis: 24, 11
- Folate metabolism: 22, 15
- Pyrimidine synthesis: 22, 16
- Pentose phosphate pathway: 22, 18
- Peptide metabolism: 18, 2
- Pyruvate metabolism: 17, 22
- Valine, leucine, and isoleucine metabolism: 16, 8
- Arginine and proline metabolism: 15, 19
- Methionine and cysteine metabolism: 12, 18
- Glycine, serine, alanine, and threonine metabolism: 12, 11
- Terpenoid backbone biosynthesis: 12, 5
- Purine catabolism: 11, 11
- Vitamin B12 metabolism: 11, 1
- Aminosugar metabolism: 11, 14
- Purine synthesis: 11, 13
- Reactions with no subsystem: 11, 10
- Phenylalanine metabolism: 11, 13
- Pyrimidine catabolism: 11, 11
- Fructose and mannose metabolism: 11, 9
- Galactose metabolism: 10, 17
- Starch and sucrose metabolism: 10, 10
- NAD metabolism: 10, 8
- Inositol phosphate metabolism: 9, 6
- CoA synthesis: 9, 9
- Thiamine metabolism: 9, 10
- Lysine metabolism: 7, 6
- Pentose and glucuronate interconversions: 7, 8
- Glutamate metabolism: 7, 8
- Heme synthesis: 7, 2
- Alanine and aspartate metabolism: 6, 7
- Drug metabolism: 6, 7
- Tyrosine metabolism: 5, 6
- Squalene and cholesterol synthesis: 5, 5
- Vitamin B6 metabolism: 4, 6
- Propanoate metabolism: 4, 4
- Nucleotide salvage pathway: 4, 4
- Glutathione metabolism: 4, 4
- Citric acid cycle: 4, 6
- Cholesterol metabolism: 4, 5
- Vitamin B2 metabolism: 4, 4
- Urea cycle: 4, 2
- Fatty acid oxidation: 3, 5
- Butanoate metabolism: 3, 2
- Plant polysaccharide degradation: 3, 0
- Glyoxylate and dicarboxylate metabolism: 3, 2
- ROS detoxification: 3, 3
- Nucleotide sugar metabolism: 2, 2
- tRNA Charging: 2, 1
- Selenoamino acid metabolism: 2, 2
- Unassigned: 2, 5
- Benzoate degradation: 1, 1
- Aminobenzoate degradation: 1, 1
- Ascorbate and aldarate metabolism: 1, 1
- Biotin metabolism: 1, 3
- Heparan sulfate degradation: 1, 1
- Tetrahydrobiopterin metabolism: 1, 1
- Miscellaneous: 1, 0
- Biosynthesis of siderophore group nonribosomal peptides: 1, 1
- Oxidative phosphorylation: 1, 1
- Lipoate metabolism: 1, 2
- Lipopolysaccharide biosynthesis: 1, 1
- Others: 1, 1
- Sulfur metabolism: 1, 2